One subsystem of Lactobacillus paracasei subsp. paracasei Lpp46 (Tjmoutinho/Lactobacillus), a genome-scale metabolic model of Lacticaseibacillus paracasei subsp. paracasei Lpp46: 3 reactions and 1 gene.
The model file names no subsystems; reactions are grouped by the subsystem or pathway that their identifiers have in BiGG, VMH, KEGG or MetaCyc, so a group may be only a fragment of its pathway.

- H2O + NAD + Geranial <=> NADH + 2 H+ + Geranic acid in the cytosol. rxn07875 (EC 1.2.1.-, 1.2.1.86), encoded by 1256222_._3_._peg_._261.
- H2O + NAD + (R)-(+)-Citronellal <=> NADH + 2 H+ + Citronellate in the cytosol. rxn07876 (EC 1.2.1.-), encoded by 1256222_._3_._peg_._261.
- H2O + NAD + (S)-(-)-Citronellal <=> NADH + 2 H+ + Citronellate in the cytosol. rxn07885 (EC 1.2.1.-), encoded by 1256222_._3_._peg_._261.

Subsystem: Geraniol degradation